universal_model (complicatedZ/CGP): Drug metabolism (part 1 of 2)
Organism: an organism or community that the file does not name
392 reactions and 19 genes.

reaction | equation | compartment | EC | gene rule | PMID
Glycerone Phosphate Phosphohydrolase (Fostamatinib), periplasmatic | O2 [periplasm] + R788 (Fostamatinib) [periplasm] -> CO2 [periplasm] + H+ [cytosol] + phosphate [cytosol] + R406 [periplasm] | several | - | - | -
Clonazepam Microbiota nitroreduction | Clonazepam + 3 H+ + 3 NADPH <-> 7-Aminoclonazepam + 2 H2O + 3 NADP+ | cytosol | - | 591001.3.1730.peg or 591001.3.803.peg | -
Cytidine Deaminase (Gemcitabine) | Gemcitabine + H2O + H+ -> 2,2-Difluorodeoxyuridine + Ammonium | cytosol | - | 591001.3.650.peg | -
Nitrazepam Microbiota nitroreduction | 3 H+ + 3 NADPH + Nitrazepam, Benzalin, Neozepam <-> 7-Amino Nitrozepam + 2 H2O + 3 NADP+ | cytosol | - | 591001.3.1730.peg or 591001.3.803.peg | -
Cytochrome Cbb3 oxidase (Ubiquinol), periplasmatic | 4 H+ [cytosol] + 0.5 O2 [cytosol] + Ubiquinol-8 [cytosol] -> H2O [cytosol] + 4 H+ [periplasm] + Ubiquinone-8 [cytosol] | several | - | - | -
H+/K+ Gastric/Non-Gastric P-ATPase And ABC ATPase, periplasmatic | ATP [cytosol] + H2O [cytosol] + potassium [periplasm] -> ADP [cytosol] + H+ [periplasm] + potassium [cytosol] + phosphate [cytosol] | several | 3.6.3.10, 3.6.3.12 | - | -
NAD(P) transhydrogenase, periplasmatic | 2 H+ [periplasm] + NADH [cytosol] + NADP+ [cytosol] -> 2 H+ [cytosol] + NAD+ [cytosol] + NADPH [cytosol] | several | 1.6.1.1 | - | -
Clonazepam Microbiota nitroreduction, periplasmatic | Clonazepam [periplasm] + 3 H+ [cytosol] + 3 NADPH [cytosol] <-> 7-Aminoclonazepam [periplasm] + 2 H2O [cytosol] + 3 NADP+ [cytosol] | several | - | - | -
Nitrazepam Microbiota nitroreduction, irreversible, periplasmatic | 3 H+ [periplasm] + 3 NADPH [cytosol] + Nitrazepam, Benzalin, Neozepam [periplasm] -> 7-Amino Nitrozepam [periplasm] + 2 H2O [periplasm] + 3 NADP+ [cytosol] | several | - | - | -
Nitrazepam Microbiota nitroreduction, periplasmatic | 3 H+ [periplasm] + 3 NADPH [cytosol] + Nitrazepam, Benzalin, Neozepam [periplasm] <-> 7-Amino Nitrozepam [periplasm] + 2 H2O [periplasm] + 3 NADP+ [cytosol] | several | - | - | -
B-Galactosidase (Lactulose), Extracellular, periplasmatic | H2O + Lactulose -> D-Fructose + D-Galactose | periplasm | - | - | -
Alkaline Phosphatase (Fostamatinib) | O2 + R788 (Fostamatinib) -> CO2 + H+ + phosphate + R406 | cytosol | - | 1120974.3.3071.peg or 1120974.3.910.peg | -
Pyrimidine-Nucleoside Phosphorylase (Brivudine) | O2 + 2 phosphate + 2 Brivudine -> 2 alpha-D-Ribose 1-phosphate + 2 (E)-5-(2-Bromovinyl)Uracil | cytosol | - | 1120974.3.1934_17.peg | -
Pyrimidine-Nucleoside Phosphorylase (Sorivudine) | phosphate + Sorivudine -> alpha-D-Ribose 1-phosphate + (E)-5-(2-Bromovinyl)Uracil | cytosol | - | 1120974.3.1934_17.peg | -
1-hydroxy S-ibuprofen beta-glucuronidase  extracellular, periplasmatic | H2O + 1-hydroxy S-ibuprofen-glucuronide -> H+ + D-glucuronate + 1-hydroxy S-ibuprofen | periplasm | - | - | -
1-OH-midazolam-glucuronide beta-glucuronidase  extracellular, periplasmatic | H2O + 1-OH-midazolam-glucuronide -> D-glucuronate + 1-OH-midazolam | periplasm | - | - | -
2-hydroxy-atorvastatin-acyl-glucuronide beta-glucuronidase  extracellular, periplasmatic | H2O + 2-hydroxy-atorvastatin-acyl-glucuronide -> H+ + D-glucuronate + 2-hydroxy-atorvastatin-acid / ortho-hydroxy-atorvastatin acid | periplasm | - | - | -
2-hydroxy-atorvastatin-lactone-glucuronide beta-glucuronidase  extracellular, periplasmatic | H2O + 2-hydroxy-atorvastatin-lactone-glucuronide -> D-glucuronate + 2-hydroxy-atorvastatin-lactone / ortho-hydroxy-atorvastatin lactone | periplasm | - | - | -
2-hydroxy-S-ibuprofen beta-glucuronidase  extracellular, periplasmatic | H2O + 2-hydroxy S-ibuprofen-glucuronide -> H+ + D-glucuronate + 2-hydroxy-S-ibuprofen | periplasm | - | - | -
2-Hydroxy Carbamazepine Glucuronide beta-glucuronidase  extracellular, periplasmatic | H2O + 2-Hydroxy Carbamazepine Glucuronide -> D-glucuronate + 2-Hydroxycarbamazepine | periplasm | - | - | -
2-Hydroxymetronidazole Glucuronide beta-glucuronidase  extracellular, periplasmatic | H2O + 2-Hydroxymetronidazole Glucuronide -> D-glucuronate + 2-Hydroxymetronidazole | periplasm | - | - | -
3-hydroxy S-ibuprofen beta-glucuronidase  extracellular, periplasmatic | H2O + 3-hydroxy S-ibuprofen-glucuronide -> H+ + D-glucuronate + 3-hydroxy S-ibuprofen | periplasm | - | - | -
3-Hydroxy Carbamazepine Glucuronide beta-glucuronidase  extracellular, periplasmatic | H2O + 3-Hydroxy Carbamazepine Glucuronide -> D-glucuronate + 3-Hydroxycarbamazepine | periplasm | - | - | -
3-Hydroxydesloratadine Glucuronide beta-glucuronidase  extracellular, periplasmatic | H2O + 3-Hydroxydesloratadine Glucuronide -> D-glucuronate + 3-Hydroxydesloratadine | periplasm | - | - | -
3-Hydroxy N-Desethylamiodarone Glucuronide (3-Hydroxy_MDEA_Glc) (M15) beta-glucuronidase  extracellular, periplasmatic | H2O + 3-Hydroxy N-Desethylamiodarone Glucuronide (3-Hydroxy_MDEA_Glc) (M15) -> D-glucuronate + 3-Hydroxy N-Desethylamiodarone (3-Hydroxy_MDEA) (M8) | periplasm | - | - | -
3-Hydroxymorphinan O-Glucuronide beta-glucuronidase  extracellular, periplasmatic | H2O + 3-Hydroxymorphinan O-Glucuronide -> D-glucuronate + 3-Hydroxymorphinan | periplasm | - | - | -
4-Dehydroxytempol 1-O-Glucuronide beta-glucuronidase  extracellular, periplasmatic | H2O + 4-Dehydroxytempol 1-O-Glucuronide -> H+ + D-glucuronate + 4-Dehydroxytempol | periplasm | - | - | -
4-OH-midazolam-glucuronide beta-glucuronidase  extracellular, periplasmatic | H2O + 4-OH-midazolam-glucuronide -> D-glucuronate + 4-OH-midazolam | periplasm | - | - | -
4-Hydroxydiclofenac Glucuronide beta-glucuronidase  extracellular, periplasmatic | H2O + 4-Hydroxydiclofenac Glucuronide -> H+ + D-glucuronate + 4-Hydroxydiclofenac | periplasm | - | - | -
4-Hydroxybenzyl Ketoprofen Glucuronide beta-glucuronidase  extracellular, periplasmatic | H2O + 4-Hydroxybenzyl Ketoprofen Glucuronide -> H+ + D-glucuronate + 4-Hydroxybenzyl Ketoprofen | periplasm | - | - | -
4-Hydroxy Levamisole Glucuronide beta-glucuronidase  extracellular, periplasmatic | H2O + 4-Hydroxy Levamisole Glucuronide -> D-glucuronate + 4-Hydroxy Levamisole (M1) | periplasm | - | - | -
4-Hydroxymethamphetamine Glucuronide beta-glucuronidase  extracellular, periplasmatic | H2O + 4-Hydroxymethamphetamine Glucuronide -> H+ + D-glucuronate + 4-Hydroxymethamphetamine | periplasm | - | - | -
4-Hydroxypropranolol Glucuronide beta-glucuronidase  extracellular, periplasmatic | H2O + 4-Hydroxypropranolol Glucuronide -> D-glucuronate + 4-Hydroxypropanolol | periplasm | - | - | -
4-Hydroxy Triazolam Glucuronide beta-glucuronidase  extracellular, periplasmatic | H2O + 4-Hydroxy Triazolam Glucuronide -> D-glucuronate + 4-Hydroxytriazolam | periplasm | - | - | -
4-Hydroxyvoriconazole Glucuronide beta-glucuronidase  extracellular, periplasmatic | H2O + 4-Hydroxyvoriconazole Glucuronide -> H+ + D-glucuronate + 4-Hydroxyvoriconazole | periplasm | - | - | -
5-hydroxy-fluvastatin-glucuronide beta-glucuronidase  extracellular, periplasmatic | H2O + 5-hydroxy-fluvastatin-glucuronide -> D-glucuronate + 5-hydroxy-fluvastatin | periplasm | - | - | -
5-Hydroxy-Sulfapyridine-O-Glucuronide beta-glucuronidase  extracellular, periplasmatic | H2O + 5-Hydroxy-Sulfapyridine-O-Glucuronide -> H+ + D-glucuronate + 5-Hydroxy-Sulfapyridine | periplasm | - | - | -
6-beta-OH-gliclazide-glucuronide beta-glucuronidase  extracellular, periplasmatic | H2O + 6-beta-OH-gliclazide-glucuronide -> D-glucuronate + 6-beta-OH-gliclazide | periplasm | - | - | -
6-hydroxy-fluvastatin-glucuronide beta-glucuronidase  extracellular, periplasmatic | H2O + 6-hydroxy-fluvastatin-glucuronide -> D-glucuronate + 6-hydroxy-fluvastatin | periplasm | - | - | -
7-beta-OH-gliclazide beta-glucuronidase  extracellular, periplasmatic | H2O + 7-beta-OH-gliclazide-glucuronide -> D-glucuronate + 7-beta-OH-gliclazide | periplasm | - | - | -
7-hydroxy-Efavirenz Glucuronide beta-glucuronidase  extracellular, periplasmatic | H2O + 7-hydroxy-Efavirenz Glucuronide -> H+ + D-glucuronate + 7-hydroxy-Efavirenz | periplasm | - | - | -
8 14-Dihydroxyefavirenz Glucuronide beta-glucuronidase  extracellular, periplasmatic | H2O + 8,14-Dihydroxyefavirenz Glucuronide -> H+ + D-glucuronate + 8,14-Dihydroxyefavirenz | periplasm | - | - | -
8-hydroxy-Efavirenz Glucuronide beta-glucuronidase  extracellular, periplasmatic | H2O + 8-hydroxy-Efavirenz Glucuronide -> H+ + D-glucuronate + 8-hydroxy-Efavirenz | periplasm | - | - | -
Acetaminophen glucuronide beta-glucuronidase  extracellular, periplasmatic | H2O + Acetaminophen glucuronide -> D-glucuronate + acetaminophen/ paracetamol | periplasm | - | - | -
Acetaminophen Glucuronide beta-glucuronidase  extracellular, periplasmatic | H2O + Acetaminophen Glucuronide -> D-glucuronate + acetaminophen/ paracetamol | periplasm | - | - | -
Acetyl 4-Aminobenzoylglycine Glucuronide beta-glucuronidase  extracellular, periplasmatic | H2O + Acetyl 4-Aminobenzoylglycine Glucuronide -> D-glucuronate + Acetyl 4-Aminobenzoylglycine | periplasm | - | - | -
4-Hydroxyalprazolam Glucuronide beta-glucuronidase  extracellular, periplasmatic | H2O + 4-Hydroxyalprazolam Glucuronide -> D-glucuronate + 4-Hydroxyalprazolam | periplasm | - | - | -
Alpha-Hydroxyalprazolam Glucuronide beta-glucuronidase  extracellular, periplasmatic | H2O + Alpha-Hydroxyalprazolam Glucuronide -> D-glucuronate + Alpha-Hydroxyalprazolam | periplasm | - | - | -
Desmethylalfentanil Glucuronide (AM14 Glucuronide) beta-glucuronidase  extracellular, periplasmatic | H2O + Desmethylalfentanil Glucuronide (AM14 Glucuronide) -> H+ + D-glucuronate + Desmethylalfentanil (AM14) | periplasm | - | - | -
AM1c-glucuronide (cyclosporine) beta-glucuronidase  extracellular, periplasmatic | H2O + AM1c-glucuronide (cyclosporine) -> D-glucuronate + AM1c (cyclosporine) | periplasm | - | - | -
N-(4-Hydroxyphenyl)Propanamide Glucuronide (AM5 Glucuronide) beta-glucuronidase  extracellular, periplasmatic | H2O + N-(4-Hydroxyphenyl)Propanamide Glucuronide (AM5 Glucuronide) -> H+ + D-glucuronate + N-(4-Hydroxyphenyl)Propanamide (AM5) | periplasm | - | - | -
Desmethylnoralfentanil Glucuronide (AM6 Glucuronide) beta-glucuronidase  extracellular, periplasmatic | H2O + Desmethylnoralfentanil Glucuronide (AM6 Glucuronide) -> H+ + D-glucuronate + Desmethylnoralfentanil (AM6) | periplasm | - | - | -
Carboxylamiodarone Glucuronide (M19) beta-glucuronidase  extracellular, periplasmatic | H2O + Carboxylamiodarone Glucuronide (M19) -> H+ + D-glucuronate + Carboxylamiodarone (M12) | periplasm | - | - | -
Amiodarone Glucuronide (M16) beta-glucuronidase  extracellular, periplasmatic | H2O + Amiodarone Glucuronide (M16) -> H+ + D-glucuronate + Amiodarone | periplasm | - | - | -
Amantadine M6 Glucuronide beta-glucuronidase  extracellular, periplasmatic | H2O + Amantadine M6 Glucuronide -> D-glucuronate + Oxidation Product Of M3 M6 | periplasm | - | - | -
4-Aminobenzoylglycine Glucuronide beta-glucuronidase  extracellular, periplasmatic | H2O + 4-Aminobenzoylglycine Glucuronide -> D-glucuronate + 4-Aminobenzoylglycine | periplasm | - | - | -
atorvastatin-acyl-glucuronide / G2 beta-glucuronidase  extracellular, periplasmatic | atorvastatin-acyl-glucuronide / G2 -> D-glucuronate + atorvastatin-lactone | periplasm | - | - | -
atorvastatin-ether-glucuronide -G1 beta-glucuronidase  extracellular, periplasmatic | 2 H2O + atorvastatin-ether-glucuronide -G1 -> 2 D-glucuronate + atorvastatin-acid | periplasm | - | - | -
atorvastatin-lactone-ether-glucuronide / G3 beta-glucuronidase  extracellular, periplasmatic | H2O + atorvastatin-lactone-ether-glucuronide / G3 -> D-glucuronate + atorvastatin-lactone | periplasm | - | - | -
Bis-(P-Hydroxy-Phenyl)-Pyridyl-2-Methane Glucuronide beta-glucuronidase  extracellular, periplasmatic | H2O + Bis-(P-Hydroxy-Phenyl)-Pyridyl-2-Methane Glucuronide -> H+ + D-glucuronate + (Bis-(P-Hydroxyphenyl)-Pyridyl-2-Methane | periplasm | - | - | -
BILR M10 beta-glucuronidase  extracellular, periplasmatic | H2O + BILR M10 -> H+ + D-glucuronate + BILR 355 | periplasm | - | - | -
BILR M12 beta-glucuronidase  extracellular, periplasmatic | H2O + BILR M12 -> H+ + D-glucuronate + BILR M7 | periplasm | - | - | -
BILR M15 beta-glucuronidase  extracellular, periplasmatic | H2O + BILR M15 -> H+ + D-glucuronate + BILR M14 | periplasm | - | - | -
BILR M16 beta-glucuronidase  extracellular, periplasmatic | H2O + BILR M16 -> H+ + D-glucuronate + BILR 355 | periplasm | - | - | -
Bosentan Glucuronide beta-glucuronidase  extracellular, periplasmatic | H2O + Bosentan Glucuronide -> H+ + D-glucuronate + Bosentan | periplasm | - | - | -
Benzoic acid glucuronide beta-glucuronidase  extracellular, periplasmatic | H2O + Benzoic Acid Glucuronide -> H+ + benzoate + D-glucuronate | periplasm | - | - | -
S-carboxy ibuprofen beta-glucuronidase  extracellular, periplasmatic | H2O + S-carboxy ibuprofen glucuronide -> H+ + D-glucuronate + S-carboxy ibuprofen | periplasm | - | - | -
Carbamazepine Glucuronide beta-glucuronidase  extracellular, periplasmatic | H2O + Carbamazepine Glucuronide -> D-glucuronate + Carbamazepine | periplasm | - | - | -
CD6168 Glucuronide beta-glucuronidase  extracellular, periplasmatic | H2O + CD6168 Glucuronide -> 2 H+ + D-glucuronate + CD6168 | periplasm | - | - | -
Chloramphenicol 3-Glucuronide beta-glucuronidase  extracellular, periplasmatic | H2O + Chloramphenicol 3-Glucuronide -> Chloramphenicol + D-glucuronate | periplasm | - | - | -
Chloramphenicol Microbiota nitroreduction, periplasmatic | Chloramphenicol [periplasm] + H+ [cytosol] + NADPH [cytosol] <-> H2O [cytosol] + NADP+ [cytosol] + Nitrosochloramphenicol [periplasm] | several | - | - | -
Carboxycelecoxib Glucuronide beta-glucuronidase  extracellular, periplasmatic | H2O + Carboxycelecoxib Glucuronide -> H+ + D-glucuronate + Carboxycelecoxib | periplasm | - | - | -
Celecoxib Glucuronide beta-glucuronidase  extracellular, periplasmatic | H2O + Celecoxib Glucuronide -> D-glucuronate + Celecoxib | periplasm | - | - | -
Clopidogrel Acyl-Beta-D-Glucuronide beta-glucuronidase  extracellular, periplasmatic | H2O + Clopidogrel Acyl-Beta-D-Glucuronide -> D-glucuronate + Clopidogrel Carboxylic Acid | periplasm | - | - | -
cerivastatin-M1-glucuronide beta-glucuronidase  extracellular, periplasmatic | H2O + cerivastatin-M1-glucuronide -> D-glucuronate + cerivastatin-M1 | periplasm | - | - | -
cerivastatin-M23-glucuronide beta-glucuronidase  extracellular, periplasmatic | H2O + cerivastatin-M23-glucuronide -> D-glucuronate + cerivastatin-M23 | periplasm | - | - | -
Deaminated Amiodarone Glucuronide (M14) beta-glucuronidase  extracellular, periplasmatic | H2O + Deaminated Amiodarone Glucuronide (M14) -> D-glucuronate + Deaminated Amiodarone (M5) | periplasm | - | - | -
Diclofenac Acyl Glucuronide beta-glucuronidase  extracellular, periplasmatic | H2O + Diclofenac Acyl Glucuronide -> H+ + D-glucuronate + Diclofenac | periplasm | - | - | -
Di-N-Desethylamiodarone Glucuronide Conjugate (DDEA_Glc) beta-glucuronidase  extracellular, periplasmatic | H2O + Di-N-Desethylamiodarone Glucuronide Conjugate (DDEA_Glc) -> D-glucuronate + Di-N-Desethylamiodarone (DDEA) | periplasm | - | - | -
Desmethylastemozole Glucuronide beta-glucuronidase  extracellular, periplasmatic | H2O + Desmethylastemozole Glucuronide -> D-glucuronate + Desmethylastemizole | periplasm | - | - | -
Digoxin 16-Glucuronide beta-glucuronidase  extracellular, periplasmatic | H2O + Digoxin 16-Glucuronide -> H+ + D-glucuronate + Digoxin | periplasm | - | - | -
Deleobuvir Glucuronide beta-glucuronidase  extracellular, periplasmatic | H2O + Deleobuvir Glucuronide -> 2 H+ + D-glucuronate + Deleobuvir | periplasm | - | - | -
Donepezil Metabolite M11 beta-glucuronidase  extracellular, periplasmatic | H2O + Donepezil Metabolite M11 -> D-glucuronate + 6-O-Desmethyldonepezil | periplasm | - | - | -
Donepezil Metabolite M12 beta-glucuronidase  extracellular, periplasmatic | H2O + Donepezil Metabolite M12 -> D-glucuronate + 5-O-Desmethyl Donepezil | periplasm | - | - | -
Donepezil Metabolite M13 beta-glucuronidase  extracellular, periplasmatic | H2O + Donepezil Metabolite M13 -> D-glucuronate + Donepezil Metabolite M9 | periplasm | - | - | -
Donepezil Metabolite M14 beta-glucuronidase  extracellular, periplasmatic | H2O + Donepezil Metabolite M14 -> D-glucuronate + Donepezil Metabolite M9 | periplasm | - | - | -
Etravarine Dihydroxylated Glucuronide beta-glucuronidase  extracellular, periplasmatic | H2O + Etravarine Dihydroxylated Glucuronide -> H+ + D-glucuronate + Etravarine Dihydroxylated (M4, M5, M6) | periplasm | - | - | -
Dihydroxyvoriconazole Glucuronide beta-glucuronidase  extracellular, periplasmatic | H2O + Dihydroxyvoriconazole Glucuronide -> H+ + D-glucuronate + Dihydroxyvoriconazole | periplasm | - | - | -
Dextrorphan O-Glucuronide beta-glucuronidase  extracellular, periplasmatic | H2O + Dextrorphan O-Glucuronide -> H+ + D-glucuronate + Dextrorphan | periplasm | - | - | -
Efavirenz Glucuronide beta-glucuronidase  extracellular, periplasmatic | H2O + Efavirenz Glucuronide -> H+ + D-glucuronate + Efavirenz | periplasm | - | - | -
Eltrombopag Glucuronide (M2) beta-glucuronidase  extracellular, periplasmatic | H2O + Eltrombopag Glucuronide (M2) -> H+ + D-glucuronate + Eltrombopag | periplasm | - | - | -
Eltrombopag M4 (Glucuronide Conjugate) beta-glucuronidase  extracellular, periplasmatic | H2O + Eltrombopag M4 (Glucuronide Conjugate) -> H+ + D-glucuronate + Sb_Y (Intermediate Of M4) | periplasm | - | - | -
Estradiol-17-glucuronide beta-glucuronidase  extracellular, periplasmatic | H2O + 17beta-estradiol 3-glucosiduronic acid -> H+ + D-glucuronate + Estradiol c | periplasm | - | - | -
Estriol-16-glucuronide beta-glucuronidase  extracellular, periplasmatic | H2O + 16-Glucuronide-estriol -> H+ + D-glucuronate + Estriol c | periplasm | - | - | -
Estrone-3-glucuronide beta-glucuronidase  extracellular, periplasmatic | H2O + estrone 3-glucosiduronic acid -> H+ + D-glucuronate + Estrone cytosol | periplasm | - | - | -
Ezetimibe Glucuronide beta-glucuronidase  extracellular, periplasmatic | H2O + Ezetimibe Glucuronide -> D-glucuronate + Ezetimibe | periplasm | - | - | -
fluvstatin-glucuronide beta-glucuronidase  extracellular, periplasmatic | H2O + fluvstatin-glucuronide -> D-glucuronate + fluvastatin | periplasm | - | - | -
des-isopropyl-dihydro-fluvastatin-tetranor-glucuronide beta-glucuronidase  extracellular, periplasmatic | H2O + des-isopropyl-dihydro-fluvastatin-tetranor-glucuronide -> D-glucuronate + des-isopropyl-dihydro-fluvastatin-tetranor | periplasm | - | - | -
Galantamine Glucuronide beta-glucuronidase  extracellular, periplasmatic | H2O + Galantamine Glucuronide -> D-glucuronate + Galantamine | periplasm | - | - | -
Gemfibrozil 1-O-Beta-Glucuronide beta-glucuronidase  extracellular, periplasmatic | H2O + Gemfibrozil 1-O-Beta-Glucuronide -> H+ + D-glucuronate + Gemfibrozil | periplasm | - | - | -
M3 Glucuronide beta-glucuronidase  extracellular, periplasmatic | H2O + M3 Glucuronide -> H+ + D-glucuronate + Gemfibrozil M3 (Benzoic Acid Metabolite) | periplasm | - | - | -
M2 Glucuronide beta-glucuronidase  extracellular, periplasmatic | H2O + M2 Glucuronide -> H+ + D-glucuronate + Gemfibrozil M2 (Benzyl Alcohol Metabolite) | periplasm | - | - | -
M1 Glucuronide beta-glucuronidase  extracellular, periplasmatic | H2O + M1 Glucuronide -> H+ + D-glucuronate + Gemfibrozil M1 (4-Ring Hydroxylated Metabolite) | periplasm | - | - | -
glucuronide-thiomethyl-acetaminophen conjugate beta-glucuronidase  extracellular, periplasmatic | H2O + glucuronide-thiomethyl-acetaminophen conjugate -> D-glucuronate + thiomethyl-conjugate-acetaminophen | periplasm | - | - | -
Hesperetin 3 7-Diglucuronide beta-glucuronidase  extracellular, periplasmatic | H2O + Hesperetin 3,7-Diglucuronide -> D-glucuronate + Hesperetin 3-O-Glucuronide (Aglycone Of Hesperidin) | periplasm | - | - | -
Hesperetin 3-O-Glucuronide (Aglycone Of Hesperidin) beta-glucuronidase  extracellular, periplasmatic | H2O + Hesperetin 3-O-Glucuronide (Aglycone Of Hesperidin) -> D-glucuronate + Hesperetin | periplasm | - | - | -
Hesperetin 3 7-Diglucuronide beta-glucuronidase  extracellular, periplasmatic | H2O + Hesperetin 3,7-Diglucuronide -> D-glucuronate + Hesperetin 7-O-Glucuronide (Aglycone Of Hesperidin) | periplasm | - | - | -
Hesperetin 7-O-Glucuronide (Aglycone Of Hesperidin) beta-glucuronidase  extracellular, periplasmatic | H2O + Hesperetin 7-O-Glucuronide (Aglycone Of Hesperidin) -> D-glucuronate + Hesperetin | periplasm | - | - | -
Hesperetin 3-O-Glucuronide 7-Sulfate beta-glucuronidase  extracellular, periplasmatic | H2O + Hesperetin 3-O-Glucuronide 7-Sulfate -> H+ + D-glucuronate + Hesperetin 7-O-Sulfate | periplasm | - | - | -
Hesperetin 7-O-Glucuronide 3-Sulfate beta-glucuronidase  extracellular, periplasmatic | H2O + Hesperetin 7-O-Glucuronide 3-Sulfate -> H+ + D-glucuronate + Hesperetin 3-O-Sulfate | periplasm | - | - | -
ibuprofen acyl glucuronide beta-glucuronidase  extracellular, periplasmatic | H2O + ibuprofen acyl glucuronide -> H+ + D-glucuronate + ibuprofen-S | periplasm | - | - | -
Indomethacin Glucuronide beta-glucuronidase  extracellular, periplasmatic | H2O + Indomethacin Glucuronide -> H+ + D-glucuronate + Indomethacin | periplasm | - | - | -
Indanyl Glucuronide M1 beta-glucuronidase  extracellular, periplasmatic | H2O + Indanyl Glucuronide M1 -> H+ + D-glucuronate + Indinavir | periplasm | - | - | -
Isosorbide 5-Mononitrate 2-Beta-D-Glucuronide beta-glucuronidase  extracellular, periplasmatic | H2O + Isosorbide 5-Mononitrate 2-Beta-D-Glucuronide -> D-glucuronate + Isosorbide 5-Mononitrate | periplasm | - | - | -
Beta-2-1 fructan degradation, extracellular, periplasmatic | 2 H2O + Kestose (2 fru, 1 glc inulin-type fructo-oligosaccharide) -> 2 D-Fructose + D-glucose | periplasm | - | - | -
Beta-2-1 fructan degradation, extracellular, periplasmatic | 4 H2O + Kestopentaose (4 fru, 1 glc inulin-type fructo-oligosaccharide) -> 4 D-Fructose + D-glucose | periplasm | - | - | -
Beta-2-1 fructan degradation, extracellular, periplasmatic | 3 H2O + Kestotetraose (3 fru, 1 glc inulin-type fructo-oligosaccharide) -> 3 D-Fructose + D-glucose | periplasm | - | - | -
Ketoprofen Glucuronide beta-glucuronidase  extracellular, periplasmatic | H2O + Ketoprofen Glucuronide -> H+ + D-glucuronate + Ketoprofen (2-(3-Benzoylphenyl)Propionic Acid) | periplasm | - | - | -
Losartan-N1-glucuronide beta-glucuronidase  extracellular, periplasmatic | H2O + Losartan-N1-glucuronide -> H+ + D-glucuronate + Losartan | periplasm | - | - | -
Losartan-M4 (glucuronide derivative) beta-glucuronidase  extracellular, periplasmatic | H2O + Losartan-M4 (glucuronide derivative) -> H+ + D-glucuronate + Losartan-E3174/ losartan-M6 | periplasm | - | - | -
Losartan-N2-glucuronide / Losartan-M7 beta-glucuronidase  extracellular, periplasmatic | H2O + Losartan-N2-glucuronide / Losartan-M7 -> H+ + D-glucuronate + Losartan | periplasm | - | - | -
Midazolam-glucuronide beta-glucuronidase  extracellular, periplasmatic | H2O + Midazolam-Glucuronide -> D-glucuronate + Midazolam | periplasm | - | - | -
Midazolam Glucuronide beta-glucuronidase  extracellular, periplasmatic | H2O + Midazolam Glucuronide -> D-glucuronate + Midazolam | periplasm | - | - | -
Misonidazole Glucuronide beta-glucuronidase  extracellular, periplasmatic | H2O + Misonidazole Glucuronide -> D-glucuronate + Misonidazole | periplasm | - | - | -
Morphine 3-Glucuronide beta-glucuronidase  extracellular, periplasmatic | H2O + Morphine 3-Glucuronide -> H+ + D-glucuronate + Morphine | periplasm | - | - | -
Morphine 6-Glucuronide beta-glucuronidase  extracellular, periplasmatic | H2O + Morphine 6-Glucuronide -> H+ + D-glucuronate + Morphine | periplasm | - | - | -
Metronidazole Beta-D-Glucuronide beta-glucuronidase  extracellular, periplasmatic | H2O + Metronidazole Beta-D-Glucuronide -> D-glucuronate + Metronidazole | periplasm | - | - | -
Nisoldipine (M5) Glucuronide beta-glucuronidase  extracellular, periplasmatic | H2O + Nisoldipine (M5) Glucuronide -> H+ + D-glucuronate + Nisoldipine (M5) | periplasm | - | - | -
Norverapamil Glucuronide beta-glucuronidase  extracellular, periplasmatic | H2O + H+ + Norverapamil Glucuronide -> D-glucuronate + Norverapamil | periplasm | - | - | -
N-Hydroxylated Phenacetin Glucuronide beta-glucuronidase  extracellular, periplasmatic | H2O + N-Hydroxylated Phenacetin Glucuronide -> D-glucuronate + N-Hydroxylated Phenacetin | periplasm | - | - | -
O-Desmethylepigalantamine Glucuronide beta-glucuronidase  extracellular, periplasmatic | H2O + O-Desmethylepigalantamine Glucuronide -> D-glucuronate + O-Desmethylepigalantamine | periplasm | - | - | -
O-Desmethylgalantamine Glucuronide beta-glucuronidase  extracellular, periplasmatic | H2O + O-Desmethylgalantamine Glucuronide -> D-glucuronate + O-Desmethylgalantamine | periplasm | - | - | -
Etravarine Monohydroxylated Glucuronide (M7) beta-glucuronidase  extracellular, periplasmatic | H2O + Etravarine Monohydroxylated Glucuronide (M7) -> H+ + D-glucuronate + Etravarine Monohydroxylated (M1, M2, M3) | periplasm | - | - | -
Phenobarbital O-Glucuronide beta-glucuronidase  extracellular, periplasmatic | H2O + Phenobarbital O-Glucuronide -> D-glucuronate + P-Hydroxyphenobarbital | periplasm | - | - | -
3-(3-hydroxyphenyl)propionate glucuronide beta-glucuronidase  extracellular, periplasmatic | H2O + 3-(3-Hydroxyphenyl)Propionate Glucuronide -> D-glucuronate + p-hydroxyphenylpropionic acid | periplasm | - | - | -
Phenacetin Glucuronide beta-glucuronidase  extracellular, periplasmatic | H2O + Phenacetin Glucuronide -> D-glucuronate + N-Hydroxylated Phenacetin | periplasm | - | - | -
Probenecid Acyl Beta-D-Glucuronide beta-glucuronidase  extracellular, periplasmatic | H2O + Probenecid Acyl Beta-D-Glucuronide -> H+ + D-glucuronate + Probenecid | periplasm | - | - | -
Prontosil Glucuronide beta-glucuronidase  extracellular, periplasmatic | H2O + Prontosil Glucuronide -> D-glucuronate + Prontosil | periplasm | - | - | -
Propranolol Glucuronide beta-glucuronidase  extracellular, periplasmatic | H2O + Propranolol Glucuronide -> D-glucuronate + Propranolol | periplasm | - | - | -
Paroxetine Mii Glucuronide beta-glucuronidase  extracellular, periplasmatic | H2O + Paroxetine Mii Glucuronide -> H+ + D-glucuronate + Paroxetine Mii | periplasm | - | - | -
Paroxetine Mi Glucuronide beta-glucuronidase  extracellular, periplasmatic | H2O + Paroxetine Mi Glucuronide -> H+ + D-glucuronate + Paroxetine Mi | periplasm | - | - | -
pitavastatin-glucuronide beta-glucuronidase  extracellular, periplasmatic | 2 H2O + pitavastatin-glucuronide -> 2 H+ + 2 D-glucuronate + pitavastatin | periplasm | - | - | -
pravastatin glucuronide beta-glucuronidase  extracellular, periplasmatic | H2O + pravastatin glucuronide -> D-glucuronate + pravastatin | periplasm | - | - | -
Lactam N-Glucuronide Of R406 beta-glucuronidase  extracellular, periplasmatic | H2O + Lactam N-Glucuronide Of R406 -> H+ + R406 + D-glucuronate | periplasm | - | - | -
Glucuronide R529 beta-glucuronidase  extracellular, periplasmatic | H2O + Glucuronide R529 -> H+ + D-glucuronate + R529 | periplasm | - | - | -
Regorafenib-glucuronide beta-glucuronidase  extracellular, periplasmatic | H2O + regorafenib-N-ß-glucuronide -> H+ + D-glucuronate + Regorafenib | periplasm | - | - | -
Repaglinide Acyl-Beta-D-Glucuronide beta-glucuronidase  extracellular, periplasmatic | H2O + Repaglinide Acyl-Beta-D-Glucuronide -> H+ + D-glucuronate + Repaglinide | periplasm | - | - | -
SKF 104557 Carbamyl Glucuronide beta-glucuronidase  extracellular, periplasmatic | H2O + SKF 104557 Carbamyl Glucuronide -> CO2 + H+ + D-glucuronate + SKF 104557 (N-Despropyl Ropinirole) | periplasm | - | - | -
SKF 96990 Glucuronide beta-glucuronidase  extracellular, periplasmatic | H2O + SKF 96990 Glucuronide -> D-glucuronate + SKF 96990 | periplasm | - | - | -
SKF 89124 Glucuronide beta-glucuronidase  extracellular, periplasmatic | H2O + SKF 89124 Glucuronide -> D-glucuronate + Hydroxy Ropinirole | periplasm | - | - | -
rosuvastatin-glucuronide beta-glucuronidase  extracellular, periplasmatic | 2 H2O + rosuvastatin-glucuronide -> 2 H+ + 2 D-glucuronate + rosuvastatin | periplasm | - | - | -
R-6-Hydroxywarfarin Glucuronate beta-glucuronidase  extracellular, periplasmatic | H2O + R-6-Hydroxywarfarin Glucuronate -> 2 H+ + D-glucuronate + R-6-Hydroxywarfarin | periplasm | - | - | -
R-7-Hydroxy Warfarin Glucuronate beta-glucuronidase  extracellular, periplasmatic | H2O + R-7-Hydroxy Warfarin Glucuronate -> 2 H+ + D-glucuronate + R-7-Hydroxywarfarin | periplasm | - | - | -
R-8-Hydroxywarfarin Glucuronate beta-glucuronidase  extracellular, periplasmatic | H2O + R-8-Hydroxywarfarin Glucuronate -> 2 H+ + D-glucuronate + R-8-Hydroxywarfarin | periplasm | - | - | -
SCH 488128 beta-glucuronidase  extracellular, periplasmatic | H2O + SCH 488128 -> D-glucuronate + Ezetimibe | periplasm | - | - | -
SCH 57871 Glucuronide beta-glucuronidase  extracellular, periplasmatic | H2O + SCH 57871 Glucuronide -> D-glucuronate + SCH 57871 | periplasm | - | - | -
Nw 1689 Acyl Glucuronide beta-glucuronidase  extracellular, periplasmatic | H2O + Nw 1689 Acyl Glucuronide -> H+ + D-glucuronate + Nw 1689 (N-Dealkylated Safinamide) | periplasm | - | - | -
Sulfathiazole Glucuronide beta-glucuronidase  extracellular, periplasmatic | H2O + Sulfathiazole Glucuronide -> D-glucuronate + Sulfathiazole | periplasm | - | - | -
simvastatin-acyl-glucuronide beta-glucuronidase  extracellular, periplasmatic | H2O + simvastatin-acyl-glucuronide -> H+ + D-glucuronate + simvastatin dihydroxy acid form | periplasm | - | - | -
2-Sulfamoylacetylphenol Glucuronide beta-glucuronidase  extracellular, periplasmatic | H2O + 2-Sulfamoylacetylphenol Glucuronide -> H+ + D-glucuronate + 2-Sulfamoylacetylphenol | periplasm | - | - | -
SN38 glucuronide beta-glucuronidase  extracellular, periplasmatic | H2O + SN38 glucuronide -> H+ + D-glucuronate + SN-38 | periplasm | - | - | -
Sulfinpyrazone Glucuronide beta-glucuronidase  extracellular, periplasmatic | H2O + Sulfinpyrazone Glucuronide -> D-glucuronate + Sulfinpyrazone | periplasm | - | - | -
Sulfinpyrazone Sulfone Glucuronide beta-glucuronidase  extracellular, periplasmatic | H2O + Sulfinpyrazone Sulfone Glucuronide -> D-glucuronate + Sulfinpyrazone Sulfone | periplasm | - | - | -
Sitagliptin M3 (Ether Glucuronide Conjugate Of A Hydroxylated Derivative) beta-glucuronidase  extracellular, periplasmatic | H2O + Sitagliptin M3 (Ether Glucuronide Conjugate Of A Hydroxylated Derivative) -> D-glucuronate + Sitagliptin | periplasm | - | - | -
Sitagliptin M4 (N-Carbomyl Glucuronide Conjugate) beta-glucuronidase  extracellular, periplasmatic | H2O + H+ + Sitagliptin M4 (N-Carbomyl Glucuronide Conjugate) -> CO2 + D-glucuronate + Sitagliptin | periplasm | - | - | -
S-4-Hydroxywarfarin Glucuronate beta-glucuronidase  extracellular, periplasmatic | H2O + S-4-Hydroxywarfarin Glucuronate -> 2 H+ + D-glucuronate + S-4-Hydroxywarfarin | periplasm | - | - | -
S-6-Hydroxywarfarin Glucuronate beta-glucuronidase  extracellular, periplasmatic | H2O + S-6-Hydroxywarfarin Glucuronate -> 2 H+ + D-glucuronate + S-6-Hydroxywarfarin | periplasm | - | - | -
N-(2-Methyl-3-Chlorophenyl)-Anthranilic Acid beta-glucuronidase  extracellular, periplasmatic | H2O + N-(2-Methyl-3-Chlorophenyl)-Anthranilic Acid -> H+ + D-glucuronate + Tolfenamic Acid | periplasm | - | - | -
Troglitazone Glucuronide beta-glucuronidase  extracellular, periplasmatic | H2O + Troglitazone Glucuronide -> D-glucuronate + Troglitazone | periplasm | - | - | -
N-(2-Hydroxymethyl-3-Chlorophenyl)-Anthranilic Acid beta-glucuronidase  extracellular, periplasmatic | H2O + N-(2-Hydroxymethyl-3-Chlorophenyl)-Anthranilic Acid -> H+ + D-glucuronate + Tolfenamic Acid 2 | periplasm | - | - | -
N-(2-Hydroxymethyl-3-Chloro-4-Hydroxyphenyl)-Anthranilic Acid beta-glucuronidase  extracellular, periplasmatic | H2O + N-(2-Hydroxymethyl-3-Chloro-4-Hydroxyphenyl)-Anthranilic Acid -> H+ + D-glucuronate + Tolfenamic Acid 2A | periplasm | - | - | -
N-(2-Formyl-3-Chlorophenyl) Anthranilic Acid beta-glucuronidase  extracellular, periplasmatic | H2O + N-(2-Formyl-3-Chlorophenyl) Anthranilic Acid -> H+ + D-glucuronate + Tolfenamic Acid 3 | periplasm | - | - | -
Tolfenamic Acid M4A beta-glucuronidase  extracellular, periplasmatic | H2O + Tolfenamic Acid M4A -> H+ + D-glucuronate + Tolfenamic Acid 1A | periplasm | - | - | -
N-(2-Methyl-3- Chloro-4-Hydroxyphenyl)-Anthranilic Acid beta-glucuronidase  extracellular, periplasmatic | H2O + N-(2-Methyl-3- Chloro-4-Hydroxyphenyl)-Anthranilic Acid -> H+ + D-glucuronate + Tolfenamic Acid 1A | periplasm | - | - | -
Tolfenamic Acid M5A beta-glucuronidase  extracellular, periplasmatic | H2O + Tolfenamic Acid M5A -> D-glucuronate + Tolfenamic Acid 1B | periplasm | - | - | -
Tolfenamic Acid M5B beta-glucuronidase  extracellular, periplasmatic | H2O + Tolfenamic Acid M5B -> D-glucuronate + N-(2-Methyl-3-Chloro-5-Hydroxyphenyl)-Anthranilic Acid | periplasm | - | - | -
N-(2-Methyl-3-Chloro-5-Hydroxyphenyl)-Anthranilic Acid beta-glucuronidase  extracellular, periplasmatic | H2O + N-(2-Methyl-3-Chloro-5-Hydroxyphenyl)-Anthranilic Acid -> H+ + D-glucuronate + Tolfenamic Acid 1B | periplasm | - | - | -
N-(2-Carboxy-3-Chlorophenyl)-Anthranilic Acid beta-glucuronidase  extracellular, periplasmatic | H2O + N-(2-Carboxy-3-Chlorophenyl)-Anthranilic Acid -> H+ + D-glucuronate + Tolfenamic Acid 4 | periplasm | - | - | -
N-(2-Methyl-3-Chloro-4-Metoxyphenyl)-Anthranilic Acid beta-glucuronidase  extracellular, periplasmatic | H2O + N-(2-Methyl-3-Chloro-4-Metoxyphenyl)-Anthranilic Acid -> H+ + D-glucuronate + Tolfenamic Acid 1X | periplasm | - | - | -
Telmisartan Glucuronide beta-glucuronidase  extracellular, periplasmatic | H2O + Telmisartan Glucuronide -> H+ + D-glucuronate + Telmisartan | periplasm | - | - | -
Tolcapone N-Acetyl Amino Glucuronide beta-glucuronidase  extracellular, periplasmatic | H2O + Tolcapone N-Acetyl Amino Glucuronide -> D-glucuronate + Tolcapone N-Acetyl Amino Metabolite | periplasm | - | - | -
Tolcapone Amine Glucuronide beta-glucuronidase  extracellular, periplasmatic | H2O + Tolcapone Amine Glucuronide -> D-glucuronate + Tolcapone Amine Derivative | periplasm | - | - | -
Tolcapone 3-Beta-D-Glucuronide beta-glucuronidase  extracellular, periplasmatic | H2O + Tolcapone 3-Beta-D-Glucuronide -> D-glucuronate + Tolcapone | periplasm | - | - | -
Tempol 1-O-Glucuronide And 4-O-Glucoside beta-glucuronidase  extracellular, periplasmatic | H2O + Tempol 1-O-Glucuronide And 4-O-Glucoside -> H+ + D-glucuronate + Tempol 4-O-Glucoside | periplasm | - | - | -
Tempol 4-O-Glucuronide beta-glucuronidase  extracellular, periplasmatic | H2O + Tempol 4-O-Glucuronide -> H+ + D-glucuronate + Tempol Hydroxylamine | periplasm | - | - | -
thiomethyl-sulphoxide-acetaminophen-glucuronide beta-glucuronidase  extracellular, periplasmatic | H2O + thiomethyl-sulphoxide-acetaminophen-glucuronide -> D-glucuronate + thiomethyl-sulphoxide-conjugate-acetaminophen | periplasm | - | - | -
Dihydrouracil Dehydrogenase (NADP) (5,6-dihydro-fluorouracil) | NADP+ + 5,6-Dihydro-5-fluorouracil <-> H+ + NADPH + 5-Fluorouracil | cytosol | - | 537012.5.1596_36.peg | -
Beta-glucuronidase, heparin degradation, periplasmatic | H2O + Heparan sulfate degradation product 12 -> D-glucuronate + Heparan sulfate degradation product 13 | periplasm | - | - | -
Heparin Lyase I, extracellular, periplasmatic | 2 H2O + heparan sulfate proteoglycan -> 2 H+ + Glucosamine 2,6-sulfate + Heparan sulfate degradation product 1 + Heparan sulfate degradation product 2 | periplasm | - | - | -
Xyluglucan degradation, gut microbiota specific, periplasmatic | 1133 H2O + Xyloglucan -> 600 D-glucose + 60 L-fucose + 108 D-Galactose + 360 aldehydo-D-xylose + 6 L-arabinose | periplasm | - | - | -
Glycocholate hydrolysis by bile salt hydrolase (EC 3.5.1.24), periplasmatic | H2O + glycocholate -> Glycine + H+ + Cholate | periplasm | - | - | -